One subsystem of SRR9274711.asm1 (Gibbons-Lab/2021_microbiome_course_data), a genome-scale metabolic model of an organism or community that the file does not name: 3 reactions and 4 genes.
The model file names no subsystems; reactions are grouped by the subsystem or pathway that their identifiers have in BiGG, VMH, KEGG or MetaCyc, so a group may be only a fragment of its pathway.

1. Phosphoribosylamine---glycine ligase, EC 6.3.4.13
   ATP + Glycine + 5-Phospho-beta-D-ribosylamine ⇌ ADP + N1-(5-Phospho-D-ribosyl)glycinamide + H+ + Phosphate  (cytosol)
   Genes: k141_17_145

2. Phosphoribosylformylglycinamidine cyclo-ligase, EC 6.3.3.1
   ATP + 2-(Formamido)-N1-(5-phospho-D-ribosyl)acetamidine → ADP + 5-amino-1-(5-phospho-D-ribosyl)imidazole + Phosphate + H+  (cytosol)
   Genes: k141_17_144

3. Phosphoribosylaminoimidazole carboxylase  ATP dependent
   5-amino-1-(5-phospho-D-ribosyl)imidazole + ATP + CO2 + H2O → 5-amino-1-(5-phospho-D-ribosyl)imidazole-4-carboxylate + ADP + 2 H+ + Phosphate  (cytosol)
   Genes: k141_17_151 and k141_17_152

Subsystem: Purine metabolism (De novo)